Peptidoglycan biosynthesis in an organism or community that the file does not name
Subsystem of bin26.fa_assembly.RAST.mdl (vicru93/Community-scale-metabolic-modelling-in-AD), a genome-scale metabolic model of an organism or community that the file does not name. It holds 7 reactions and 6 genes.
The model file names no subsystems; reactions are grouped by the subsystem or pathway that their identifiers have in BiGG, VMH, KEGG or MetaCyc, so a group may be only a fragment of its pathway.

1. Undecaprenyl-diphosphate phosphohydrolase, EC 3.6.1.27
   H2O + Bactoprenyl diphosphate -> Phosphate + 2 H+ + Undecaprenylphosphate  (cytosol)

2. UDPMurAc(oyl-L-Ala-D-gamma-Glu-L-Lys-D-Ala-D-Ala):undecaprenyl-phosphate phospho-N-acetylmuramoyl-pentapeptide-transferase, EC 2.7.8.13
   Undecaprenylphosphate + UDPMurAc(oyl-L-Ala-D-gamma-Glu-L-Lys-D-Ala-D-Ala) <-> UMP + MurAc(oyl-L-Ala-D-gamma-Glu-L-Lys-D-Ala-D-Ala)-diphospho- undecaprenol  (cytosol)
   Genes: bin26.fa_assembly.RAST.CDS.1712 and bin26.fa_assembly.RAST.CDS.1712_mRNA

3. UDP-N-acetylmuramoyl-L-alanyl-gamma-D-glutamyl-meso-2,6-diaminopimeloyl-D-alanyl-D-alanine:undecaprenyl-phosphate phospho-N-acetylmuramoyl-pentapeptide-transferase, EC 2.7.8.13
   Undecaprenylphosphate + UDP-N-acetylmuramoyl-L-alanyl-D-glutamyl-6-carboxy-L-lysyl-D-alanyl- D-alanine <-> UMP + Undecaprenyl-diphospho-N-acetylmuramoyl-L-alanyl-D-glutamyl-meso-2-6-diaminopimeloyl-D-alanyl-D-alanine  (cytosol)
   Genes: bin26.fa_assembly.RAST.CDS.1712 and bin26.fa_assembly.RAST.CDS.1712_mRNA

4. UDP-N-acetyl-D-glucosamine:undecaprenyl-diphospho-N-acetylmuramoyl-L-alanyl-gamma-D-glutamyl-meso-2,6-diaminopimeloyl-D-alanyl-D-alanine 4-beta-N-acetylglucosaminlytransferase, EC 2.4.1.227
   UDP-N-acetylglucosamine + Undecaprenyl-diphospho-N-acetylmuramoyl-L-alanyl-D-glutamyl-meso-2-6-diaminopimeloyl-D-alanyl-D-alanine <-> UDP + Undecaprenyl-diphospho-N-acetylmuramoyl--N-acetylglucosamine-L-ala-D-glu-meso-2-6-diaminopimeloyl-D-ala-D-ala  (cytosol)
   Genes: bin26.fa_assembly.RAST.CDS.2305_mRNA and bin26.fa_assembly.RAST.CDS.2305

5. Undecaprenyl-diphospho-N-acetylmuramoyl-(N-acetylglucosamine)-, EC 6.3.1.2
   ATP + NH3 + Undecaprenyl-diphospho-N-acetylmuramoyl--N-acetylglucosamine-L-ala-D-glu-meso-2-6-diaminopimeloyl-D-ala-D-ala -> ADP + Phosphate + H+ + Undecaprenyl-diphospho-N-acetylmuramoyl-(N-acetylglucosamine)-L-alanyl-D-glutaminyl-meso-2,6-diaminopimeloyl-D-alanyl-D-alanine  (cytosol)
   Genes: bin26.fa_assembly.RAST.CDS.2952 and bin26.fa_assembly.RAST.CDS.2952_mRNA

6. UDP-N-acetyl-D-glucosamine:N-acetyl-alpha-D-muramyl(oyl-L-Ala-gamma-D-Glu-L-Lys-D-Ala-D-Ala)-diphosphoundecaprenol 4-beta-N-acetylglucosaminlytransferase, EC 2.4.1.227
   UDP-N-acetylglucosamine + MurAc(oyl-L-Ala-D-gamma-Glu-L-Lys-D-Ala-D-Ala)-diphospho- undecaprenol <-> UDP + Undecaprenyl-diphospho-N-acetylmuramoyl-(N-acetylglucosamine)-L-alanyl-gamma-D-glutamyl-L-lysyl-D-alanyl-D-alanine  (cytosol)
   Genes: bin26.fa_assembly.RAST.CDS.2305_mRNA and bin26.fa_assembly.RAST.CDS.2305

7. Undecaprenyl-diphospho-N-acetylmuramoyl-(N-acetylglucosamine)-L-alanyl-gamma-D-glutamyl-L-lysyl-D-alanyl-D-alanine:ammonia ligase (ADP-forming), EC 6.3.5.-
   ATP + NH3 + Undecaprenyl-diphospho-N-acetylmuramoyl-(N-acetylglucosamine)-L-alanyl-gamma-D-glutamyl-L-lysyl-D-alanyl-D-alanine -> ADP + Phosphate + H+ + Undecaprenyl-diphospho-N-acetylmuramoyl-(N-acetylglucosamine)-L-alanyl-D-isoglutaminyl-L-lysyl-D-alanyl-D-alanine  (cytosol)
   Genes: bin26.fa_assembly.RAST.CDS.2952 and bin26.fa_assembly.RAST.CDS.2952_mRNA